Alternate Carbon source in an organism or community that the file does not name
Subsystem of 132 (SBRG/bigg_models), a genome-scale metabolic model of an organism or community that the file does not name. It holds 3 reactions and 5 genes.

1. D Galactosamine transport via PEPPyr  periplasm
   D Galactosamine [periplasm] + Phosphoenolpyruvate [cytosol] => D Galactosamine 6 phosphate [cytosol] + Pyruvate [cytosol]
   Genes: ECED1_3798 and ECED1_3802 and ECED1_3803 and ECED1_3804

2. N Acetyl D Galactosamine 6 phosphate isomerase, EC 3.5.99, 5.3.1.-
   D Galactosamine 6 phosphate + H2O => Ammonium + D Tagatose 6 phosphate  (cytosol)
   Genes: ECED1_3805

3. D Galactosamine 6 phosphate isomerase
   H2O + N Acetyl D galactosamine 6 phosphate => D Galactosamine 6 phosphate + Ammonium  (cytosol)
   Genes: ECED1_3805